A KEGG organism pathway
Organism: Escherichia coli NA114 (UPEC) (Prokaryotes > Bacteria > Enterobacteria > Escherichia)
Genes are placed on KEGG's reference pathway by orthology. The organism may not use every step.

[Genes]
* ECNA114_1681: Endonuclease III [K10773; EC 3.2.2.-, 4.2.99.18]
* ung (ECNA114_2653): Uracil-DNA glycosylase [K03648; EC 3.2.2.27]
* mutY (ECNA114_3013): A/G-specific adenine glycosylase [K03575; EC 3.2.2.31]
* mutM (ECNA114_3780): Formamidopyrimidine-DNA glycosylase [K10563; EC 3.2.2.23, 4.2.99.18]
* nei (ECNA114_0645): Endonuclease VIII [K05522; EC 3.2.2.-, 4.2.99.18]
* ECNA114_2166: DNA-3-methyladenine glycosylase II [K01247; EC 3.2.2.21]
* tag (ECNA114_3700): DNA-3-methyladenine glycosylase [K01246; EC 3.2.2.20]
* ygjF (ECNA114_3161): G/U mismatch-specific DNA-glycosylase [K03649; EC 3.2.2.28]
* xthA (ECNA114_1795): Exonuclease III [K01142; EC 3.1.11.2]
* nfo (ECNA114_2250): Endonuclease IV [K01151; EC 3.1.21.2]
* polA (ECNA114_3962): DNA polymerase I [K02335; EC 2.7.7.7]
* recJ (ECNA114_2934): Single-stranded-DNA-specific exonuclease [K07462; EC 3.1.-.-]
* lig (ECNA114_2488): DNA ligase [K01972; EC 6.5.1.2]
* ligB (ECNA114_3791): DNA ligase [K01972; EC 6.5.1.2]

Name of this pathway: Base excision repair - Escherichia coli NA114 (UPEC)
KEGG pathway ena03410
Class: Genetic Information Processing > Replication and repair
